Pathway: Metabolic pathways - Parageobacillus caldoxylosilyticus (part 3 of 8)
KEGG pathway pcal01100
Organism: Parageobacillus caldoxylosilyticus (Prokaryotes > Bacteria > Bacilli > Parageobacillus)
Projected from a reference pathway through KEGG orthologs, so not all of it need apply to this organism.

## PreQ1 biosynthesis, GTP => 7-Aminomethyl-7-deazaguanine (module M00988, complete in this genome)
(5) 7,8-Dihydroneopterin 3'-triphosphate <=> 6-Carboxy-5,6,7,8-tetrahydropterin. 7,8-Dihydroneopterin 3'-triphosphate + H2O <=> 6-Carboxy-5,6,7,8-tetrahydropterin + Acetaldehyde + Triphosphate (R09959, EC 4.1.2.50). Catalysed by 6-pyruvoyltetrahydropterin/6-carboxytetrahydropterin synthase: queD (BV455_00872).
(6) 6-Carboxy-5,6,7,8-tetrahydropterin <=> 7-Carboxy-7-carbaguanine. 6-Carboxy-5,6,7,8-tetrahydropterin <=> 7-Carboxy-7-carbaguanine + Ammonia (R10002, EC 4.3.99.3). Catalysed by 7-carboxy-7-deazaguanine synthase: queE_1 (BV455_00871).
(7) 7-Carboxy-7-carbaguanine <=> 7-Cyano-7-carbaguanine. 2 ATP + Ammonia + 7-Carboxy-7-carbaguanine <=> 2 AMP + 2 Diphosphate + 7-Cyano-7-carbaguanine (R09978, EC 6.3.4.20). Catalysed by 7-cyano-7-deazaguanine synthase: queC (BV455_00873).
(8) 7-Cyano-7-carbaguanine <=> 7-Aminomethyl-7-carbaguanine. 7-Aminomethyl-7-carbaguanine + 2 NADP+ <=> 7-Cyano-7-carbaguanine + 2 NADPH + 2 H+ (R07605, EC 1.7.1.13). Catalysed by 7-cyano-7-deazaguanine reductase: queF (BV455_00870).

## Shikimate pathway, phosphoenolpyruvate + erythrose-4P => chorismate (module M00022, complete in this genome)
(1) Phosphoenolpyruvate + D-Erythrose 4-phosphate <=> 2-Dehydro-3-deoxy-D-arabino-heptonate 7-phosphate. Phosphoenolpyruvate + D-Erythrose 4-phosphate + H2O <=> 2-Dehydro-3-deoxy-D-arabino-heptonate 7-phosphate + Orthophosphate (R01826, EC 2.5.1.54). Catalysed by 3-deoxy-7-phosphoheptulonate synthase / chorismate mutase: aroF_1 (BV455_02525).
(2) 2-Dehydro-3-deoxy-D-arabino-heptonate 7-phosphate <=> 3-Dehydroquinate. 2-Dehydro-3-deoxy-D-arabino-heptonate 7-phosphate <=> 3-Dehydroquinate + Orthophosphate (R03083, EC 4.2.3.4). Catalysed by 3-dehydroquinate synthase: aroB (BV455_03206).
(3) 3-Dehydroquinate <=> 3-Dehydroshikimate. 3-Dehydroquinate <=> 3-Dehydroshikimate + H2O (R03084, EC 4.2.1.10). Catalysed by 3-dehydroquinate dehydratase I: aroD (BV455_03345).
(4) 3-Dehydroshikimate <=> Shikimate. Shikimate + NADP+ <=> 3-Dehydroshikimate + NADPH + H+ (R02413, EC 1.1.1.25). Catalysed by shikimate dehydrogenase: aroE (BV455_02815).
(5) Shikimate <=> Shikimate 3-phosphate. ATP + Shikimate <=> ADP + Shikimate 3-phosphate (R02412, EC 2.7.1.71). Catalysed by shikimate kinase: aroK (BV455_03348).
(6) Shikimate 3-phosphate <=> 5-O-(1-Carboxyvinyl)-3-phosphoshikimate. Phosphoenolpyruvate + Shikimate 3-phosphate <=> Orthophosphate + 5-O-(1-Carboxyvinyl)-3-phosphoshikimate (R03460, EC 2.5.1.19). Catalysed by 3-phosphoshikimate 1-carboxyvinyltransferase: aroA1 (BV455_03217).
(7) 5-O-(1-Carboxyvinyl)-3-phosphoshikimate <=> Chorismate. 5-O-(1-Carboxyvinyl)-3-phosphoshikimate <=> Chorismate + Orthophosphate (R01714, EC 4.2.3.5). Catalysed by chorismate synthase: aroF_2 (BV455_03205).

## Staphyloferrin B biosynthesis, L-serine => staphyloferrin B (module M00875, complete in this genome)
(1) L-Serine <=> O-Phospho-L-serine. ATP + L-Serine <=> ADP + O-Phospho-L-serine (R12344, EC 2.7.1.225). Catalysed by L-serine kinase (ATP) / ParB family transcriptional regulator, heme-responsive regulator: BV455_03916.
(2) O-Phospho-L-serine <=> N-[(2S)-2-Amino-2-carboxyethyl]-L-glutamate. O-Phospho-L-serine + L-Glutamate <=> N-[(2S)-2-Amino-2-carboxyethyl]-L-glutamate + Orthophosphate (R11705, EC 2.5.1.140). Catalysed by N-(2-amino-2-carboxyethyl)-L-glutamate synthase: sbnA (BV455_03924).
(3) N-[(2S)-2-Amino-2-carboxyethyl]-L-glutamate <=> L-2,3-Diaminopropanoate. N-[(2S)-2-Amino-2-carboxyethyl]-L-glutamate + NAD+ + H2O <=> 2-Oxoglutarate + L-2,3-Diaminopropanoate + NADH + H+ (R11655, EC 1.5.1.51). Catalysed by N-[(2S)-2-amino-2-carboxyethyl]-L-glutamate dehydrogenase: BV455_03923.
(4) L-2,3-Diaminopropanoate + Citrate <=> 2-[(L-Alanin-3-ylcarbamoyl)methyl]-2-hydroxybutanedioate. ATP + L-2,3-Diaminopropanoate + Citrate <=> AMP + Diphosphate + 2-[(L-Alanin-3-ylcarbamoyl)methyl]-2-hydroxybutanedioate (R12308, EC 6.3.2.54). Catalysed by L-2,3-diaminopropanoate---citrate ligase: iucA (BV455_03920).
(5) 2-[(L-Alanin-3-ylcarbamoyl)methyl]-2-hydroxybutanedioate <=> 2-[(2-Aminoethylcarbamoyl)methyl]-2-hydroxybutanedioate. 2-[(L-Alanin-3-ylcarbamoyl)methyl]-2-hydroxybutanedioate <=> 2-[(2-Aminoethylcarbamoyl)methyl]-2-hydroxybutanedioate + CO2 (R12309, EC 4.1.1.117). Catalysed by 2-[(L-alanin-3-ylcarbamoyl)methyl]-2-hydroxybutanedioate decarboxylase: btrK (BV455_03917).
(6) 2-[(2-Aminoethylcarbamoyl)methyl]-2-hydroxybutanedioate <=> 2-[(L-Alanin-3-ylcarbamoyl)methyl]-3-(2-aminoethylcarbamoyl)-2-hydroxypropanoate. ATP + 2-[(2-Aminoethylcarbamoyl)methyl]-2-hydroxybutanedioate + L-2,3-Diaminopropanoate <=> AMP + Diphosphate + 2-[(L-Alanin-3-ylcarbamoyl)methyl]-3-(2-aminoethylcarbamoyl)-2-hydroxypropanoate (R12311, EC 6.3.2.55). Catalysed by 2-[(L-alanin-3-ylcarbamoyl)methyl]-3-(2-aminoethylcarbamoyl)-2-hydroxypropanoate/diaminobutyryl-citryl-ethanolamine synthase: iucC_1 (BV455_03919).
(7) 2-[(L-Alanin-3-ylcarbamoyl)methyl]-3-(2-aminoethylcarbamoyl)-2-hydroxypropanoate <=> Staphyloferrin B. ATP + 2-[(L-Alanin-3-ylcarbamoyl)methyl]-3-(2-aminoethylcarbamoyl)-2-hydroxypropanoate + 2-Oxoglutarate <=> AMP + Diphosphate + Staphyloferrin B (R12312, EC 6.3.2.56). Catalysed by staphyloferrin B/achromobactin synthase: iucC_2 (BV455_03922).

## UDP-MurNAc biosynthesis, Fru-6P => UDP-MurNAc (module M00995, complete in this genome)
(1) D-Fructose 6-phosphate <=> D-Glucosamine 6-phosphate. L-Glutamine + D-Fructose 6-phosphate <=> L-Glutamate + D-Glucosamine 6-phosphate (R00768, EC 2.6.1.16). Catalysed by glutamine---fructose-6-phosphate transaminase (isomerizing): glmS (BV455_01570).
(2) D-Glucosamine 6-phosphate <=> alpha-D-Glucosamine 1-phosphate. alpha-D-Glucosamine 1-phosphate <=> D-Glucosamine 6-phosphate (R02060, EC 5.4.2.10). Catalysed by phosphoglucosamine mutase: glmM (BV455_01571).
(3) alpha-D-Glucosamine 1-phosphate <=> N-Acetyl-alpha-D-glucosamine 1-phosphate. Acetyl-CoA + alpha-D-Glucosamine 1-phosphate <=> CoA + N-Acetyl-alpha-D-glucosamine 1-phosphate (R05332, EC 2.3.1.157). Catalysed by bifunctional UDP-N-acetylglucosamine pyrophosphorylase / glucosamine-1-phosphate N-acetyltransferase: glmU (BV455_01729).
(4) N-Acetyl-alpha-D-glucosamine 1-phosphate <=> UDP-N-acetyl-alpha-D-glucosamine. UTP + N-Acetyl-alpha-D-glucosamine 1-phosphate <=> Diphosphate + UDP-N-acetyl-alpha-D-glucosamine (R00416, EC 2.7.7.23). Catalysed by bifunctional UDP-N-acetylglucosamine pyrophosphorylase / glucosamine-1-phosphate N-acetyltransferase: glmU.
(5) UDP-N-acetyl-alpha-D-glucosamine <=> UDP-N-acetyl-3-(1-carboxyvinyl)-D-glucosamine. Phosphoenolpyruvate + UDP-N-acetyl-alpha-D-glucosamine <=> UDP-N-acetyl-3-(1-carboxyvinyl)-D-glucosamine + Orthophosphate (R00660, EC 2.5.1.7). Catalysed by UDP-N-acetylglucosamine 1-carboxyvinyltransferase: murAB (BV455_01911), murAA (BV455_01953).
(6) UDP-N-acetyl-3-(1-carboxyvinyl)-D-glucosamine <=> UDP-N-acetylmuramate. UDP-N-acetylmuramate + NAD+ <=> UDP-N-acetyl-3-(1-carboxyvinyl)-D-glucosamine + NADH + H+ (R03191, EC 1.3.1.98). Catalysed by UDP-N-acetylmuramate dehydrogenase: murB_1 (BV455_00743), murB_2 (BV455_00941). Alternatively: UDP-N-acetylmuramate + NADP+ <=> UDP-N-acetyl-3-(1-carboxyvinyl)-D-glucosamine + NADPH + H+ (R03192, EC 1.3.1.98). Catalysed by UDP-N-acetylmuramate dehydrogenase: murB_1, murB_2.

## Pyrimidine degradation, uracil => beta-alanine, thymine => 3-aminoisobutanoate (module M00046, complete in this genome)
(1) Uracil <=> 5,6-Dihydrouracil. 5,6-Dihydrouracil + NAD+ <=> Uracil + NADH + H+ (R00977, EC 1.3.1.1). Catalysed by dihydropyrimidine dehydrogenase (NAD+) subunit PreT: gltD (BV455_00437), preT (BV455_03420); dihydropyrimidine dehydrogenase (NAD+) subunit PreA: preA_1 (BV455_00436), preA_2 (BV455_03419).
(2) 5,6-Dihydrouracil <=> 3-Ureidopropionate. 5,6-Dihydrouracil + H2O <=> 3-Ureidopropionate (R02269, EC 3.5.2.2). Catalysed by dihydropyrimidinase: BV455_00435.
(3) 3-Ureidopropionate <=> beta-Alanine. 3-Ureidopropionate + H2O <=> beta-Alanine + CO2 + Ammonia (R00905, EC 3.5.1.6). Catalysed by beta-ureidopropionase: BV455_00438; beta-ureidopropionase / N-carbamoyl-L-amino-acid hydrolase: amaB_1 (BV455_02024), hyuC (BV455_03588), amaB_2 (BV455_03872).
(4) New starting compound: Thymine <=> (R)-5,6-Dihydrothymine. (R)-5,6-Dihydrothymine + NAD+ <=> Thymine + NADH + H+ (R11026, EC 1.3.1.1). Catalysed by dihydropyrimidine dehydrogenase (NAD+) subunit PreT: gltD, preT; dihydropyrimidine dehydrogenase (NAD+) subunit PreA: preA_1, preA_2.
(5) (R)-5,6-Dihydrothymine <=> (R)-3-Ureidoisobutyrate. (R)-5,6-Dihydrothymine + H2O <=> (R)-3-Ureidoisobutyrate (R03055, EC 3.5.2.2). Catalysed by dihydropyrimidinase: BV455_00435.
(6) (R)-3-Ureidoisobutyrate <=> (R)-3-Amino-2-methylpropanoate. (R)-3-Ureidoisobutyrate + H2O <=> (R)-3-Amino-2-methylpropanoate + CO2 + Ammonia (R04666, EC 3.5.1.6). Catalysed by beta-ureidopropionase: BV455_00438; beta-ureidopropionase / N-carbamoyl-L-amino-acid hydrolase: amaB_1, hyuC, amaB_2.

## Glyoxylate cycle (module M00012, complete in this genome)
(1) Acetyl-CoA + Oxaloacetate <=> Citrate. Reaction R00351 (citZ), as in step 1 of module M00009.
(2) Citrate <=> cis-Aconitate. Reaction R01325 (citB), as in step 2 of module M00009.
(3) cis-Aconitate <=> Isocitrate. Reaction R01900 (citB), as in step 2 of module M00009.
(4) Isocitrate <=> Glyoxylate. Isocitrate <=> Succinate + Glyoxylate (R00479, EC 4.1.3.1). Catalysed by isocitrate/methylisocitrate lyase: aceA (BV455_01079).
(5) Acetyl-CoA + Glyoxylate <=> (S)-Malate. (S)-Malate + CoA <=> Acetyl-CoA + H2O + Glyoxylate (R00472, EC 2.3.3.9). Catalysed by malate synthase: glcB (BV455_00191).
(6) (S)-Malate <=> Oxaloacetate. Reaction R00342 (mdh), as in step 10 of module M00009.

## Cysteine biosynthesis, methionine => cysteine (module M00609, complete in this genome)
(1) L-Methionine <=> S-Adenosyl-L-methionine. Reaction R00177 (metK, BV455_04041), as in step 1 of module M00034.
(2) S-Adenosyl-L-methionine <=> S-Adenosyl-L-homocysteine (R10404, EC 2.1.1.-). Catalysed by putative AdoMet-dependent methyltransferase: yrrT (BV455_02798).
(3) S-Adenosyl-L-homocysteine <=> S-Ribosyl-L-homocysteine. S-Adenosyl-L-homocysteine + H2O <=> S-Ribosyl-L-homocysteine + Adenine (R00194, EC 3.2.2.9). Catalysed by adenosylhomocysteine nucleosidase: mtnN.
(4) S-Ribosyl-L-homocysteine <=> L-Homocysteine. S-Ribosyl-L-homocysteine <=> (S)-4,5-Dihydroxypentane-2,3-dione + L-Homocysteine (R01291, EC 4.4.1.21). Catalysed by S-ribosylhomocysteine lyase: luxS (BV455_02471).
(5) L-Homocysteine <=> L-Cystathionine. O-Acetyl-L-serine + L-Homocysteine <=> L-Cystathionine + Acetate (R10305, EC 2.5.1.134). Catalysed by cystathionine beta-synthase (O-acetyl-L-serine): mccA (BV455_02800).
(6) L-Cystathionine <=> L-Cysteine. L-Cystathionine + H2O <=> L-Cysteine + Ammonia + 2-Oxobutanoate (R01001, EC 4.4.1.1). Catalysed by cystathionine gamma-lyase: metB (BV455_00419); cystathionine gamma-lyase / homocysteine desulfhydrase: mccB (BV455_02801).

## Adenine ribonucleotide degradation, AMP => Urate (module M00958, complete in this genome)
(1) AMP <=> IMP. Reaction R00181. No gene is listed for this step.
(2) IMP <=> Inosine. IMP + H2O <=> Inosine + Orthophosphate (R01126, EC 3.1.3.5). Catalysed by 5'-nucleotidase: yfkN (BV455_02329), yhcR_2 (BV455_03751); 5'/3'-nucleotidase: surE (BV455_04049).
(3) From the substrate of step 1: AMP <=> Adenosine. AMP + H2O <=> Adenosine + Orthophosphate (R00183, EC 3.1.3.5). Catalysed by 5'-nucleotidase: yfkN, yhcR_2; 5'/3'-nucleotidase: surE.
(4) Adenosine <=> Inosine. Adenosine + H2O <=> Inosine + Ammonia (R01560, EC 3.5.4.4). Catalysed by purine-nucleoside/S-methyl-5'-thioadenosine phosphorylase / adenosine deaminase: BV455_00731.
(5) Inosine <=> Hypoxanthine. Inosine + Orthophosphate <=> Hypoxanthine + alpha-D-Ribose 1-phosphate (R01863, EC 2.4.2.1). Catalysed by purine-nucleoside phosphorylase: punA (BV455_03094); purine-nucleoside phosphorylase: deoD (BV455_00140); purine-nucleoside/S-methyl-5'-thioadenosine phosphorylase / adenosine deaminase: BV455_00731.
(6) Hypoxanthine <=> Xanthine. Hypoxanthine + NAD+ + H2O <=> Xanthine + NADH + H+ (R01768, EC 1.17.1.4). Catalysed by xanthine dehydrogenase molybdenum-binding subunit: cutM (BV455_01362), pucC (BV455_03581), pucD (BV455_03582), pucE (BV455_03583).
(7) Xanthine <=> Urate. Xanthine + NAD+ + H2O <=> Urate + NADH + H+ (R02103, EC 1.17.1.4). Catalysed by xanthine dehydrogenase molybdenum-binding subunit: cutM, pucC, pucD, pucE.

## Ornithine biosynthesis, glutamate => ornithine (module M00028, complete in this genome)
(1) L-Glutamate <=> N-Acetyl-L-glutamate. Acetyl-CoA + L-Glutamate <=> CoA + N-Acetyl-L-glutamate (R00259, EC 2.3.1.1). Catalysed by glutamate N-acetyltransferase / amino-acid N-acetyltransferase: argJ (BV455_01007).
(2) N-Acetyl-L-glutamate <=> N-Acetyl-L-glutamate 5-phosphate. ATP + N-Acetyl-L-glutamate <=> ADP + N-Acetyl-L-glutamate 5-phosphate (R02649, EC 2.7.2.8). Catalysed by acetylglutamate kinase: argB (BV455_01006).
(3) N-Acetyl-L-glutamate 5-phosphate <=> N-Acetyl-L-glutamate 5-semialdehyde. N-Acetyl-L-glutamate 5-semialdehyde + Orthophosphate + NADP+ <=> N-Acetyl-L-glutamate 5-phosphate + NADPH + H+ (R03443, EC 1.2.1.38). Catalysed by N-acetyl-gamma-glutamyl-phosphate reductase: argC (BV455_01008).
(4) N-Acetyl-L-glutamate 5-semialdehyde <=> N-Acetylornithine. N-Acetylornithine + 2-Oxoglutarate <=> N-Acetyl-L-glutamate 5-semialdehyde + L-Glutamate (R02283, EC 2.6.1.11). Catalysed by acetylornithine/N-succinyldiaminopimelate aminotransferase: argD (BV455_01005).
(5) N-Acetylornithine <=> L-Ornithine. N-Acetylornithine + L-Glutamate <=> L-Ornithine + N-Acetyl-L-glutamate (R02282, EC 2.3.1.35). Catalysed by glutamate N-acetyltransferase / amino-acid N-acetyltransferase: argJ.

## Guanine ribonucleotide biosynthesis, IMP => GDP,GTP (module M00050, complete in this genome)
(1) IMP <=> Xanthosine 5'-phosphate. IMP + NAD+ + H2O <=> Xanthosine 5'-phosphate + NADH + H+ (R01130, EC 1.1.1.205). Catalysed by IMP dehydrogenase: guaB_1 (BV455_01771).
(2) Xanthosine 5'-phosphate <=> GMP. ATP + Xanthosine 5'-phosphate + Ammonia <=> AMP + Diphosphate + GMP (R01230, EC 6.3.5.2). Catalysed by GMP synthase (glutamine-hydrolysing): guaA (BV455_01474). Alternatively: ATP + Xanthosine 5'-phosphate + L-Glutamine + H2O <=> AMP + Diphosphate + GMP + L-Glutamate (R01231, EC 6.3.5.2). Catalysed by GMP synthase (glutamine-hydrolysing): guaA.
(3) GMP <=> GDP. ATP + GMP <=> ADP + GDP (R00332, EC 2.7.4.8). Catalysed by guanylate kinase: gmk (BV455_00705).
(4) GDP <=> GTP. ATP + GDP <=> ADP + GTP (R00330, EC 2.7.4.6). Catalysed by nucleoside-diphosphate kinase: ndk.

## Pyrimidine ribonucleotide biosynthesis, UMP => UDP/UTP,CDP/CTP (module M00052, complete in this genome)
(1) UMP <=> UDP. ATP + UMP <=> ADP + UDP (R00158, EC 2.7.4.22). Catalysed by uridylate kinase: pyrH (BV455_00622).
(2) UDP <=> UTP. ATP + UDP <=> ADP + UTP (R00156, EC 2.7.4.6). Catalysed by nucleoside-diphosphate kinase: ndk.
(3) UTP <=> CTP. ATP + UTP + Ammonia <=> ADP + Orthophosphate + CTP (R00571, EC 6.3.4.2). Catalysed by CTP synthase: pyrG (BV455_01906). Alternatively: ATP + UTP + L-Glutamine + H2O <=> ADP + Orthophosphate + CTP + L-Glutamate (R00573, EC 6.3.4.2). Catalysed by CTP synthase: pyrG.
(4) CTP <=> CDP. ATP + CDP <=> ADP + CTP (R00570, EC 2.7.4.6). Catalysed by nucleoside-diphosphate kinase: ndk.

## NAD biosynthesis, aspartate => quinolinate => NAD (module M00115, complete in this genome)
(1) L-Aspartate <=> Iminoaspartate. L-Aspartate + Oxygen <=> Iminoaspartate + Hydrogen peroxide (R00481, EC 1.4.3.16). Catalysed by L-aspartate oxidase: nadB (BV455_02743).
(2) Iminoaspartate <=> Quinolinate. Quinolinate + 2 H2O + Orthophosphate <=> Iminoaspartate + Glycerone phosphate (R04292, EC 2.5.1.72). Catalysed by quinolinate synthase: nadA (BV455_02745).
(3) Quinolinate <=> Nicotinate D-ribonucleotide. Nicotinate D-ribonucleotide + Diphosphate + CO2 <=> Quinolinate + 5-Phospho-alpha-D-ribose 1-diphosphate (R03348, EC 2.4.2.19). Catalysed by nicotinate-nucleotide pyrophosphorylase (carboxylating): nadC (BV455_02744).
(4) Nicotinate D-ribonucleotide <=> Deamino-NAD+. ATP + Nicotinate D-ribonucleotide <=> Diphosphate + Deamino-NAD+ (R03005, EC 2.7.7.18). Catalysed by nicotinate-nucleotide adenylyltransferase: nadD (BV455_02817).
(5) Deamino-NAD+ <=> NAD+. ATP + Deamino-NAD+ + Ammonia <=> AMP + Diphosphate + NAD+ (R00189, EC 6.3.1.5). Catalysed by NAD+ synthase: nadE (BV455_02748).

## Pantothenate biosynthesis, valine/L-aspartate => pantothenate (module M00119, complete in this genome)
(1) L-Valine <=> 3-Methyl-2-oxobutanoic acid. Reaction R01214 (ilvE), as in step 5 of module M00019.
(2) 3-Methyl-2-oxobutanoic acid <=> 2-Dehydropantoate. 5,10-Methylenetetrahydrofolate + 3-Methyl-2-oxobutanoic acid + H2O <=> Tetrahydrofolate + 2-Dehydropantoate (R01226, EC 2.1.2.11). Catalysed by 3-methyl-2-oxobutanoate hydroxymethyltransferase: panB (BV455_03235).
(3) 2-Dehydropantoate <=> (R)-Pantoate. (R)-Pantoate + NADP+ <=> 2-Dehydropantoate + NADPH + H+ (R02472, EC 1.1.1.169). Catalysed by 2-dehydropantoate 2-reductase: panE_1 (BV455_00756), panE_2 (BV455_01149).
(4) New starting compound: L-Aspartate <=> beta-Alanine. L-Aspartate <=> beta-Alanine + CO2 (R00489, EC 4.1.1.11). Catalysed by aspartate 1-decarboxylase: panD (BV455_03237).
(5) (R)-Pantoate + beta-Alanine <=> Pantothenate. ATP + (R)-Pantoate + beta-Alanine <=> AMP + Diphosphate + Pantothenate (R02473, EC 6.3.2.1). Catalysed by pantoate--beta-alanine ligase: panC (BV455_03236).

## Pentose phosphate pathway, non-oxidative phase, fructose-6P => ribose-5P (module M00007, complete in this genome)
(1) D-Fructose 6-phosphate + D-Glyceraldehyde 3-phosphate <=> D-Erythrose 4-phosphate + D-Xylulose 5-phosphate (R01067, EC 2.2.1.1). Catalysed by transketolase: tkt (BV455_00521).
(2) D-Erythrose 4-phosphate + D-Fructose 6-phosphate <=> Sedoheptulose 7-phosphate + D-Glyceraldehyde 3-phosphate. Sedoheptulose 7-phosphate + D-Glyceraldehyde 3-phosphate <=> D-Erythrose 4-phosphate + D-Fructose 6-phosphate (R08575, EC 2.2.1.2). Catalysed by transaldolase: tal (BV455_01910).
(3) Sedoheptulose 7-phosphate + D-Glyceraldehyde 3-phosphate <=> D-Ribose 5-phosphate + D-Xylulose 5-phosphate (R01641, EC 2.2.1.1). Catalysed by transketolase: tkt.
(4) D-Xylulose 5-phosphate <=> D-Ribulose 5-phosphate. D-Ribulose 5-phosphate <=> D-Xylulose 5-phosphate (R01529, EC 5.1.3.1). Catalysed by ribulose-phosphate 3-epimerase: rpe (BV455_00694).
(5) D-Ribulose 5-phosphate <=> D-Ribose 5-phosphate. D-Ribose 5-phosphate <=> D-Ribulose 5-phosphate (R01056, EC 5.3.1.6). Catalysed by ribose 5-phosphate isomerase B: ywlF (BV455_01926).

## Coenzyme A biosynthesis, pantothenate => CoA (module M00120, complete in this genome)
(1) Pantothenate <=> D-4'-Phosphopantothenate. ATP + Pantothenate <=> ADP + D-4'-Phosphopantothenate (R03018, EC 2.7.1.33). Catalysed by type III pantothenate kinase: coaX (BV455_01707).
(2) D-4'-Phosphopantothenate <=> (R)-4'-Phosphopantothenoyl-L-cysteine. CTP + D-4'-Phosphopantothenate + L-Cysteine <=> CMP + Diphosphate + (R)-4'-Phosphopantothenoyl-L-cysteine (R04231, EC 6.3.2.5). Catalysed by phosphopantothenoylcysteine decarboxylase / phosphopantothenate---cysteine ligase: coaBC (BV455_00703).
(3) (R)-4'-Phosphopantothenoyl-L-cysteine <=> Pantetheine 4'-phosphate. (R)-4'-Phosphopantothenoyl-L-cysteine <=> Pantetheine 4'-phosphate + CO2 (R03269, EC 4.1.1.36). Catalysed by phosphopantothenoylcysteine decarboxylase / phosphopantothenate---cysteine ligase: coaBC.
(4) Pantetheine 4'-phosphate <=> Dephospho-CoA. ATP + Pantetheine 4'-phosphate <=> Diphosphate + Dephospho-CoA (R03035, EC 2.7.7.3). Catalysed by pantetheine-phosphate adenylyltransferase: coaD (BV455_00765).
(5) Dephospho-CoA <=> CoA. ATP + Dephospho-CoA <=> ADP + CoA (R00130, EC 2.7.1.24). Catalysed by dephospho-CoA kinase: coaE (BV455_02603).

## Biotin biosynthesis, pimeloyl-ACP/CoA => biotin (module M00123, complete in this genome)
(1) Pimeloyl-[acyl-carrier protein] <=> 8-Amino-7-oxononanoate. Pimeloyl-[acyl-carrier protein] + L-Alanine <=> 8-Amino-7-oxononanoate + Acyl-carrier protein + CO2 (R10124, EC 2.3.1.47). Catalysed by 8-amino-7-oxononanoate synthase: bioF (BV455_03314).
(2) New starting compound: Pimeloyl-CoA <=> 8-Amino-7-oxononanoate. Pimeloyl-CoA + L-Alanine <=> 8-Amino-7-oxononanoate + CoA + CO2 (R03210, EC 2.3.1.47). Catalysed by 8-amino-7-oxononanoate synthase: bioF.
(3) 8-Amino-7-oxononanoate <=> 7,8-Diaminononanoate. S-Adenosyl-L-methionine + 8-Amino-7-oxononanoate <=> S-Adenosyl-4-methylthio-2-oxobutanoate + 7,8-Diaminononanoate (R03231, EC 2.6.1.62). Catalysed by adenosylmethionine---8-amino-7-oxononanoate aminotransferase: bioK (BV455_02300).
(4) 7,8-Diaminononanoate <=> Dethiobiotin. ATP + 7,8-Diaminononanoate + CO2 <=> ADP + Orthophosphate + Dethiobiotin (R03182, EC 6.3.3.3). Catalysed by dethiobiotin synthetase: bioD1 (BV455_02299).
(5) Dethiobiotin <=> Biotin. Dethiobiotin + Sulfur donor + 2 S-Adenosyl-L-methionine + 2 e- + 2 H+ <=> Biotin + 2 L-Methionine + 2 5'-Deoxyadenosine (R01078, EC 2.8.1.6). Catalysed by biotin synthase: bioB (BV455_00152).

## Molybdenum cofactor biosynthesis, GTP => molybdenum cofactor (module M00880, complete in this genome)
(1) GTP <=> (8S)-3',8-Cyclo-7,8-dihydroguanosine 5'-triphosphate. GTP + S-Adenosyl-L-methionine + Reduced acceptor <=> (8S)-3',8-Cyclo-7,8-dihydroguanosine 5'-triphosphate + 5'-Deoxyadenosine + L-Methionine + Acceptor (R09394, EC 4.1.99.22). Catalysed by GTP 3',8-cyclase: moaA (BV455_01015).
(2) (8S)-3',8-Cyclo-7,8-dihydroguanosine 5'-triphosphate <=> Precursor Z. (8S)-3',8-Cyclo-7,8-dihydroguanosine 5'-triphosphate + H2O <=> Precursor Z + Diphosphate (R11372, EC 4.6.1.17). Catalysed by cyclic pyranopterin monophosphate synthase: moaC (BV455_01492).
(3) Precursor Z <=> Molybdopterin. Precursor Z + 2 Thiocarboxy-[sulfur-carrier protein] <=> Molybdopterin + 2 Sulfur-carrier protein (R09395, EC 2.8.1.12). Catalysed by molybdopterin synthase catalytic subunit: moaE (BV455_01011).
(4) Molybdopterin <=> Adenylated molybdopterin. ATP + Molybdopterin <=> Diphosphate + Adenylated molybdopterin (R09726, EC 2.7.7.75). Catalysed by molybdopterin adenylyltransferase: moaB (BV455_02569); molybdopterin adenylyltransferase: mog (BV455_03779).
(5) Adenylated molybdopterin <=> Molybdoenzyme molybdenum cofactor. Adenylated molybdopterin + Molybdate <=> Molybdoenzyme molybdenum cofactor + AMP + H2O (R09735, EC 2.10.1.1). Catalysed by molybdopterin molybdotransferase: moeA_1 (BV455_01013).

## Adenine ribonucleotide biosynthesis, IMP => ADP,ATP (module M00049, complete in this genome)
(1) IMP <=> N6-(1,2-Dicarboxyethyl)-AMP. GTP + IMP + L-Aspartate <=> GDP + Orthophosphate + N6-(1,2-Dicarboxyethyl)-AMP (R01135, EC 6.3.4.4). Catalysed by adenylosuccinate synthase: purA (BV455_01809).
(2) N6-(1,2-Dicarboxyethyl)-AMP <=> AMP. N6-(1,2-Dicarboxyethyl)-AMP <=> Fumarate + AMP (R01083, EC 4.3.2.2). Catalysed by adenylosuccinate lyase: purB.
(3) AMP <=> ADP. ATP + AMP <=> 2 ADP (R00127, EC 2.7.4.3). Catalysed by adenylate kinase: adk (BV455_01631).
(4) ADP <=> ATP. ATP + NDP <=> ADP + Nucleoside triphosphate (R00331, EC 2.7.4.6). Catalysed by nucleoside-diphosphate kinase: ndk.

## Polyamine biosynthesis, arginine => agmatine => putrescine => spermidine (module M00133, complete in this genome)
(1) L-Arginine <=> Agmatine. L-Arginine <=> Agmatine + CO2 (R00566, EC 4.1.1.19). Catalysed by arginine decarboxylase: speA_1 (BV455_00801).
(2) Agmatine <=> Putrescine. Agmatine + H2O <=> Putrescine + Urea (R01157, EC 3.5.3.11). Catalysed by agmatinase: speB (BV455_01893), gbh (BV455_03613).
(3) New starting compound: S-Adenosyl-L-methionine <=> S-Adenosylmethioninamine. Reaction R00178 (speH_1, speH_2), as in step 2 of module M00034.
(4) S-Adenosylmethioninamine + Putrescine <=> Spermidine. Reaction R01920 (speE_1, speE_2, speE_3, speE_4, speE_5), as in step 3 of module M00034.

## Histidine degradation, histidine => N-formiminoglutamate => glutamate (module M00045, complete in this genome)
(1) L-Histidine <=> Urocanate. L-Histidine <=> Urocanate + Ammonia (R01168, EC 4.3.1.3). Catalysed by histidine ammonia-lyase: hutH (BV455_01355).
(2) Urocanate <=> 4-Imidazolone-5-propanoate. 4-Imidazolone-5-propanoate <=> Urocanate + H2O (R02914, EC 4.2.1.49). Catalysed by urocanate hydratase: hutU (BV455_00471).
(3) 4-Imidazolone-5-propanoate <=> N-Formimino-L-glutamate. 4-Imidazolone-5-propanoate + H2O <=> N-Formimino-L-glutamate (R02288, EC 3.5.2.7). Catalysed by imidazolonepropionase: hutI_1 (BV455_00470).
(4) N-Formimino-L-glutamate <=> N-Formyl-L-glutamate. Reaction R02286. No gene is listed for this step.
(5) N-Formyl-L-glutamate <=> L-Glutamate. Reaction R00525. No gene is listed for this step.
- Alternative to steps 4-5: N-Formimino-L-glutamate <=> L-Glutamate. N-Formimino-L-glutamate + H2O <=> L-Glutamate + Formamide (R02285, EC 3.5.3.8). Catalysed by formiminoglutamase: hutG (BV455_00476).

## Glycine cleavage system (module M00621, complete in this genome)
(1) Glycine + Lipoylprotein <=> [Protein]-S8-aminomethyldihydrolipoyllysine + CO2 (R03425, EC 1.4.4.2). Catalysed by glycine cleavage system P protein (glycine dehydrogenase) subunit 1: gcvPA (BV455_02994); glycine cleavage system P protein (glycine dehydrogenase) subunit 2: gcvPB (BV455_02995).
(2) [Protein]-S8-aminomethyldihydrolipoyllysine + Tetrahydrofolate <=> Dihydrolipoylprotein + 5,10-Methylenetetrahydrofolate + Ammonia (R04125, EC 2.1.2.10). Catalysed by glycine cleavage system T protein (aminomethyltransferase): gcvT (BV455_02993).
(3) Dihydrolipoylprotein <=> Lipoylprotein. Dihydrolipoylprotein + NAD+ <=> Lipoylprotein + NADH + H+ (R03815, EC 1.8.1.4). Catalysed by dihydrolipoyl dehydrogenase: pdhD_1, pdhD_2, pdhD_3.
(4) From the substrate of step 2: Glycine + Tetrahydrofolate <=> Ammonia + 5,10-Methylenetetrahydrofolate. Glycine + Tetrahydrofolate + NAD+ <=> 5,10-Methylenetetrahydrofolate + Ammonia + CO2 + NADH + H+ (R01221, EC 1.4.1.27). Catalysed by glycine cleavage system P protein (glycine dehydrogenase) subunit 1: gcvPA; glycine cleavage system P protein (glycine dehydrogenase) subunit 2: gcvPB; dihydrolipoyl dehydrogenase: pdhD_1, pdhD_2, pdhD_3; glycine cleavage system T protein (aminomethyltransferase): gcvT; glycine cleavage system H protein: gcvH (BV455_02312).

## Assimilatory nitrate reduction, nitrate => ammonia (module M00531, complete in this genome)
(1) Nitrate <=> Nitrite. Nitrite + Acceptor + H2O <=> Nitrate + Reduced acceptor (R00798, EC 1.7.99.-). Catalysed by nitrate reductase / nitrite oxidoreductase, alpha subunit: narG_1 (BV455_01021), narG_2 (BV455_03686); nitrate reductase / nitrite oxidoreductase, beta subunit: narH (BV455_01020), narY (BV455_03685); assimilatory nitrate reductase catalytic subunit: nasC (BV455_03642); nitrate reductase gamma subunit: narX_1 (BV455_01018), narX_3 (BV455_03683).
(2) Nitrite <=> Ammonia. Ammonia + 2 H2O + 6 Oxidized ferredoxin <=> Nitrite + 6 Reduced ferredoxin + 6 H+ (R00790, EC 1.7.7.1). Catalysed by ferredoxin-nitrite reductase: sir (BV455_01329). Alternatively: Ammonia + 3 NAD+ + 2 H2O <=> Nitrite + 3 NADH + 3 H+ (R00787, EC 1.7.1.4). Catalysed by nitrite reductase [NAD(P)H] small subunit: nasE (BV455_03641); nitrite reductase [NAD(P)H] large subunit: nasD (BV455_03640). Alternatively: Ammonia + 3 NADP+ + 2 H2O <=> Nitrite + 3 NADPH + 3 H+ (R00789, EC 1.7.1.4). Catalysed by nitrite reductase [NAD(P)H] small subunit: nasE; nitrite reductase [NAD(P)H] large subunit: nasD.

## Leucine biosynthesis, 2-oxoisovalerate => 2-oxoisocaproate (module M00432, complete in this genome)
(1) 3-Methyl-2-oxobutanoic acid + Acetyl-CoA <=> alpha-Isopropylmalate. alpha-Isopropylmalate + CoA <=> Acetyl-CoA + 3-Methyl-2-oxobutanoic acid + H2O (R01213, EC 2.3.3.13). Catalysed by 2-isopropylmalate synthase: leuA (BV455_02685).
(2) alpha-Isopropylmalate => (2R,3S)-3-Isopropylmalate. alpha-Isopropylmalate <=> 2-Isopropylmaleate + H2O (R03968, EC 4.2.1.33). Catalysed by 3-isopropylmalate/(R)-2-methylmalate dehydratase large subunit: leuC (BV455_02687); 3-isopropylmalate/(R)-2-methylmalate dehydratase small subunit: leuD1 (BV455_02688). Then: (2R,3S)-3-Isopropylmalate <=> 2-Isopropylmaleate + H2O (R04001, EC 4.2.1.33). Catalysed by 3-isopropylmalate/(R)-2-methylmalate dehydratase large subunit: leuC; 3-isopropylmalate/(R)-2-methylmalate dehydratase small subunit: leuD1.
(3) (2R,3S)-3-Isopropylmalate <=> 4-Methyl-2-oxopentanoate. (2R,3S)-3-Isopropylmalate + NAD+ <=> (2S)-2-Isopropyl-3-oxosuccinate + NADH + H+ (R04426, EC 1.1.1.85). Catalysed by 3-isopropylmalate dehydrogenase: leuB (BV455_02686). Then: 4-Methyl-2-oxopentanoate + CO2 <=> (2S)-2-Isopropyl-3-oxosuccinate (R01652). Non-enzymatic.

## Fatty acid biosynthesis, initiation (module M00082, complete in this genome)
(1) Acetyl-CoA <=> Malonyl-CoA. ATP + Acetyl-CoA + HCO3- <=> ADP + Orthophosphate + Malonyl-CoA (R00742, EC 6.4.1.2). Catalysed by acetyl-CoA carboxylase, biotin carboxylase subunit: cfiB_1 (BV455_00116), accC (BV455_03025); acetyl-CoA carboxylase carboxyl transferase subunit alpha: accA (BV455_02589); acetyl-CoA carboxylase carboxyl transferase subunit beta: accD_1 (BV455_02587); acetyl-CoA carboxylase biotin carboxyl carrier protein: yngHB (BV455_00115), accB (BV455_03024).
(2) Malonyl-CoA <=> Malonyl-[acyl-carrier protein]. Malonyl-CoA + Acyl-carrier protein <=> CoA + Malonyl-[acyl-carrier protein] (R01626, EC 2.3.1.39). Catalysed by [acyl-carrier-protein] S-malonyltransferase: fabD_1 (BV455_00684).
(3) From the substrate of step 1: Acetyl-CoA <=> Acetyl-[acyl-carrier protein]. Reaction R01624. No gene is listed for this step.
(4) Acetyl-[acyl-carrier protein] + Malonyl-[acyl-carrier protein] <=> Acetoacetyl-[acp]. Reaction R04355 (fabF), as in step 1 of module M00083.
- Alternative to steps 3-4: Acetyl-CoA + Malonyl-[acyl-carrier protein] <=> Acetoacetyl-[acp]. Acetyl-CoA + Malonyl-[acyl-carrier protein] <=> Acetoacetyl-[acp] + CoA + CO2 (R10707, EC 2.3.1.180). Catalysed by 3-oxoacyl-[acyl-carrier-protein] synthase III: fabHA (BV455_00995).

## Glycogen biosynthesis, glucose-1P => glycogen/starch (module M00854, complete in this genome)
(1) D-Glucose 1-phosphate <=> UDP-glucose. UTP + D-Glucose 1-phosphate <=> Diphosphate + UDP-glucose (R00289, EC 2.7.7.9). Catalysed by UTP--glucose-1-phosphate uridylyltransferase: gtaB (BV455_01982).
(2) UDP-glucose <=> Amylose. Reaction R00292. No gene is listed for this step.
(3) From the substrate of step 1: D-Glucose 1-phosphate <=> ADP-glucose. ATP + D-Glucose 1-phosphate <=> Diphosphate + ADP-glucose (R00948, EC 2.7.7.27). Catalysed by glucose-1-phosphate adenylyltransferase: glgC (BV455_02453), glgD (BV455_02454).
(4) ADP-glucose <=> Amylose. ADP-glucose + Amylose <=> ADP + Amylose (R02421, EC 2.4.1.21). Catalysed by starch synthase: glgA (BV455_02455).
(5) Amylose <=> Starch (R02110, EC 2.4.1.18). Catalysed by 1,4-alpha-glucan branching enzyme: glgB (BV455_02452).

## Proline metabolism (module M00972, complete in this genome)
(1) L-Ornithine <=> L-Glutamate 5-semialdehyde. L-Ornithine + 2-Oxoglutarate <=> L-Glutamate 5-semialdehyde + L-Glutamate (R00667, EC 2.6.1.13). Catalysed by ornithine--oxo-acid transaminase: rocD (BV455_01058).
(2) L-Glutamate 5-semialdehyde <=> (S)-1-Pyrroline-5-carboxylate. L-Glutamate 5-semialdehyde <=> (S)-1-Pyrroline-5-carboxylate + H2O (R03314). Non-enzymatic.
(3) (S)-1-Pyrroline-5-carboxylate <=> L-Proline. L-Proline + NAD+ <=> (S)-1-Pyrroline-5-carboxylate + NADH + H+ (R01248, EC 1.5.1.2). Catalysed by pyrroline-5-carboxylate reductase: proC_2 (BV455_03076). Alternatively: L-Proline + NADP+ <=> (S)-1-Pyrroline-5-carboxylate + NADPH + H+ (R01251, EC 1.5.1.2). Catalysed by pyrroline-5-carboxylate reductase: proC_2.
(4) L-Proline <=> (S)-1-Pyrroline-5-carboxylate. L-Proline + Quinone <=> (S)-1-Pyrroline-5-carboxylate + Hydroquinone (R01253, EC 1.5.5.2). Catalysed by proline dehydrogenase: fadM (BV455_02306).

## Thiamine salvage pathway, HMP/HET => TMP (module M00899, complete in this genome)
(1) 5-(2-Hydroxyethyl)-4-methylthiazole <=> 4-Methyl-5-(2-phosphooxyethyl)thiazole. ATP + 5-(2-Hydroxyethyl)-4-methylthiazole <=> ADP + 4-Methyl-5-(2-phosphooxyethyl)thiazole (R04448, EC 2.7.1.50). Catalysed by hydroxyethylthiazole kinase: thiM (BV455_00216).
(2) New starting compound: 4-Amino-5-hydroxymethyl-2-methylpyrimidine <=> 4-Amino-2-methyl-5-(phosphooxymethyl)pyrimidine. ATP + 4-Amino-5-hydroxymethyl-2-methylpyrimidine <=> ADP + 4-Amino-2-methyl-5-(phosphooxymethyl)pyrimidine (R03471, EC 2.7.1.49). Catalysed by hydroxymethylpyrimidine/phosphomethylpyrimidine kinase: thiD (BV455_00215).
(3) 4-Amino-2-methyl-5-(phosphooxymethyl)pyrimidine <=> 4-Amino-5-hydroxymethyl-2-methylpyrimidine diphosphate. ATP + 4-Amino-2-methyl-5-(phosphooxymethyl)pyrimidine <=> ADP + 4-Amino-5-hydroxymethyl-2-methylpyrimidine diphosphate (R04509, EC 2.7.4.7). Catalysed by hydroxymethylpyrimidine/phosphomethylpyrimidine kinase: thiD.
(4) 4-Amino-5-hydroxymethyl-2-methylpyrimidine diphosphate + 4-Methyl-5-(2-phosphooxyethyl)thiazole <=> Thiamin monophosphate. 4-Amino-5-hydroxymethyl-2-methylpyrimidine diphosphate + 4-Methyl-5-(2-phosphooxyethyl)thiazole <=> Diphosphate + Thiamin monophosphate (R03223, EC 2.5.1.3). Catalysed by thiamine-phosphate pyrophosphorylase: thiE (BV455_00214).
